Organism: Caenorhabditis elegans
Category: Metabolic

## Reactions
1. NADH + Dihydroxyacetone phosphate + Hydrogen Ion => NAD + Glycerol 3-phosphate; enzyme: Glycerol-3-phosphate dehydrogenase [NAD(+)], cytoplasmic (gpdh-2)
2. Tetradecanoyl-CoA + Glycerol 3-phosphate => Coenzyme A + LPA(14:0/0:0); enzyme: Probable glycerol-3-phosphate acyltransferase, mitochondrial (acl-6)
3. Transport: LPA(14:0/0:0) [Mitochondrial Outer Membrane] => LPA(14:0/0:0) [Endoplasmic Reticulum Membrane]
4. Dihomo-gamma-Linolenoyl-CoA + LPA(14:0/0:0) => Coenzyme A + PA(14:0/20:3(8Z,11Z,14Z)); enzyme: Putative 1-acyl-sn-glycerol-3-phosphate acyltransferase acl-1 (acl-1)
5. Water + PA(14:0/20:3(8Z,11Z,14Z)) => DG(14:0/20:3(8Z,11Z,14Z)/0:0) + Phosphate; enzyme: LiPIN (Mammalian lipodystrophy associated) homolog (lpin-1)
6. Eicosapentaenoyl-CoA + DG(14:0/20:3(8Z,11Z,14Z)/0:0) => Coenzyme A + TG(14:0/20:3(8Z,11Z,14Z)/20:5(5Z,8Z,11Z,14Z,17Z)); enzyme: O-acyltransferase (mboa-2)

## Linked pathways
Glycolysis via Dihydroxyacetone phosphate

## Proteins
Probable glycerol-3-phosphate dehydrogenase 2 (gpdh-2, P34517); O-acyltransferase (mboa-2, Q9NCE1); LiPIN (Mammalian lipodystrophy associated) homolog (lpin-1, Q9XXT5); Putative 1-acyl-sn-glycerol-3-phosphate acyltransferase acl-1 (acl-1, Q93841); Probable glycerol-3-phosphate acyltransferase, mitochondrial (acl-6, Q22949)

## Metabolites
Coenzyme A; DG(14:0/20:3(8Z,11Z,14Z)/0:0); Dihomo-gamma-Linolenoyl-CoA; Dihydroxyacetone phosphate; Eicosapentaenoyl-CoA; Glycerol 3-phosphate; Hydrogen Ion; LPA(14:0/0:0); NAD; NADH; PA(14:0/20:3(8Z,11Z,14Z)); Phosphate; TG(14:0/20:3(8Z,11Z,14Z)/20:5(5Z,8Z,11Z,14Z,17Z)); Tetradecanoyl-CoA; Water

## Description
A triglyceride (TG, triacylglycerol, TAG, or triacylglyceride) is an ester derived from glycerol and three fatty acids. Triglycerides are the main constituents of body fat in humans and other animals, as well as vegetable fat (Wikipedia). De novo biosynthesis of triglycerides is also known as the phosphatidic acid pathway. All membrane-localized enzymes are coloured dark green in the image. First, dihydroxyacetone phosphate (or glycerone phosphate) from glycolysis is used by the cytoplasmic enzyme glycerol-3-phosphate dehydrogenase [NAD(+)] to synthesize sn-glycerol 3-phosphate. Second, the mitochondrial outer membrane enzyme glycerol-3-phosphate acyltransferase esterifies an acyl-group to the sn-1 position of sn-glycerol 3-phosphate to form 1-acyl-sn-glycerol 3-phosphate (lysophosphatidic acid or LPA). The next three steps are localized to the endoplasmic reticulum membrane. The enzyme 1-acyl-sn-glycerol-3-phosphate acyltransferase converts LPA into phosphatidic acid (1,2-diacyl-sn-glycerol 3-phosphate) by esterifying an acyl-group to the sn-2 position of the glycerol backbone. Next, phosphatidate phosphatase catalyzes the conversion of phosphatidic acid into diacylglycerol. Last, the enzyme diacylglycerol O-acyltransferase synthesizes triacylglycerol from diacylglycerol and a fatty acyl-CoA.

## References
PMID 8944226, PMID 28978773, PMID 26121959

Pathway: De Novo Triacylglycerol Biosynthesis TG(14:0/20:3(8Z,11Z,14Z)/20:5(5Z,8Z,11Z,14Z,17Z)) (SMP0085581, PW086600)